Gut microbiome atlas model msp_0039: Amino sugar and nucleotide sugar metabolism
Organism: Lachnospiraceae bacterium hRUG904 / Clostridiales bacterium RUG495 / [Clostridium] sp. CAG:127 (metagenomic species pangenome msp_0039)
26 reactions.
The model file names no subsystems; reactions are grouped by the subsystem or pathway that their identifiers have in BiGG, VMH, KEGG or MetaCyc, so a group may be only a fragment of its pathway.

reaction | equation | compartment | EC | gene rule | PMID
rxn00016: Hexosaminidase | H2O + Chitobiose → 2 N-Acetyl-D-glucosamine | cytosol | 3.2.1.52 | - | -
rxn00215: UDPglucose 4,6-hydro-lyase | UDP-glucose → H2O + UDP-4-oxo-6-deoxy-D-glucose | cytosol | 4.2.1.76 | - | -
rxn01287: ATP:L-arabinose 1-phosphotransferase | ATP + L-Arabinose → ADP + beta-L-Arabinose 1-phosphate | cytosol | 2.7.1.46 | - | -
rxn01439: ATP:D-glucosamine phosphotransferase | ATP + GLUM → ADP + D-Glucosamine phosphate | cytosol | 2.7.1.1, 2.7.1.8 | - | -
rxn00552: D-Glucosamine-6-phosphate ketol-isomerase(deaminating) | H2O + D-Glucosamine phosphate ⇌ NH3 + D-fructose-6-phosphate | cytosol | 3.5.99.6 | - | -
rxn01485: D-Glucosamine 1-phosphate 1,6-phosphomutase | D-Glucosamine1-phosphate ⇌ D-Glucosamine phosphate | cytosol | 5.4.2.10, 5.4.2.2 | - | -
rxn01750: CDPglucose 4,6-hydro-lyase | CDP-glucose → H2O + CDP-4-dehydro-6-deoxy-D-glucose | cytosol | 4.2.1.45 | - | -
rxn02432: CDP-4-dehydro-3,6-dideoxy-D-glucose:NAD+ 3-oxydoreductase | NADH + H+ + CDP-4-dehydro-6-deoxy-D-glucose → H2O + NAD + CDP-4-dehydro-3,6-dideoxy-D-glucose | cytosol | 1.17.1.1 | - | -
rxn02433: CDP-4-dehydro-3,6-dideoxy-D-glucose:NADP+ 3-oxydoreductase | NADPH + H+ + CDP-4-dehydro-6-deoxy-D-glucose → H2O + NADP + CDP-4-dehydro-3,6-dideoxy-D-glucose | cytosol | 1.17.1.1 | - | -
rxn02943: CTP:N-acylneuraminate cytidylyltransferase | CTP + NeuNGc → PPi + CMP-NeuNGc | cytosol | 2.7.7.43 | - | -
rxn03122: UDP-2-acetamido-4-amino-2,4,6-trideoxyglucose:2-oxoglutarate | 2-Oxoglutarate + UDP-2-acetamido-4-amino-2,4,6-trideoxyglucose → L-Glutamate + UDP-2-acetamido-4-dehydro-2,6-dideoxyglucose | cytosol | 2.6.1.34 | - | -
rxn03638: Acetyl-CoA:D-glucosamine-1-phosphate N-acetyltransferase | Acetyl-CoA + D-Glucosamine1-phosphate → CoA + H+ + N-Acetyl-D-glucosamine1-phosphate | cytosol | 2.3.1.157, 2.3.1.4 | - | -
rxn00293: UTP:N-acetyl-alpha-D-glucosamine-1-phosphate uridylyltransferase | UTP + N-Acetyl-D-glucosamine1-phosphate ⇌ PPi + UDP-N-acetylglucosamine | cytosol | 2.7.7.23 | - | -
rxn00295: UDP-N-acetyl-D-glucosamine 4-epimerase | UDP-N-acetylglucosamine ⇌ UDP-N-acetyl-D-galactosamine | cytosol | 5.1.3.7 | - | -
rxn00297: UDP-N-acetyl-D-glucosamine 2-epimerase | UDP-N-acetylglucosamine ⇌ UDP-N-acetyl-D-mannosamine | cytosol | 5.1.3.14 | - | -
rxn01953 | H2O + UDP-N-acetyl-D-mannosamine → UDP + N-Acetyl-D-mannosamine | cytosol | 3.1.4.-, 5.1.3.14 | - | -
rxn01316: N-Acetylneuraminate pyruvate-lyase (pyruvate-phosphorylating) | H2O + Phosphoenolpyruvate + N-Acetyl-D-mannosamine → Phosphate + H+ + Neu5Ac | cytosol | 2.5.1.56, 4.1.3.19 | - | -
rxn00827: CTP:N-acylneuraminate cytidylyltransferase | CTP + Neu5Ac → PPi + CMP-N-acetylneuraminate | cytosol | 2.7.7.43 | - | -
rxn01951: ATP:N-acyl-D-mannosamine 6-phosphotransferase | ATP + N-Acetyl-D-mannosamine → ADP + N-Acetylmannosamine 6-phosphate | cytosol | 2.7.1.60 | - | -
rxn03064: N-Acetylneuraminate 9-phosphate pyruvate-lyase | H2O + Phosphoenolpyruvate + N-Acetylmannosamine 6-phosphate → Phosphate + H+ + N-Acetylneuraminate 9-phosphate | cytosol | 2.5.1.56, 2.5.1.57 | - | -
rxn00461: Phosphoenolpyruvate:UDP-N-acetyl-D-glucosamine | UDP-N-acetylglucosamine + Phosphoenolpyruvate ⇌ Phosphate + H+ + UDP-N-acetylglucosamine enolpyruvate | cytosol | 2.5.1.7 | - | -
rxn02284: UDP-N-acetylmuramate:NADP+ oxidoreductase | NADH + H+ + UDP-N-acetylglucosamine enolpyruvate → NAD + UDP-MurNAc | cytosol | 1.1.1.158 | - | -
rxn02285: UDP-N-acetylmuramate:NADP+ oxidoreductase | NADPH + H+ + UDP-N-acetylglucosamine enolpyruvate → NADP + UDP-MurNAc | cytosol | 1.1.1.158 | - | -
rxn07476 | Undecaprenylphosphate + UDP-L-Ara4FN ⇌ UDP + Undecaprenyl phosphate alpha-L-Ara4FN | cytosol | 2.7.8.- | - | -
rxn08044: N-acetylmuramate 6-phosphate hydrolase | H2O + MurNAc 6-phosphate → D-Lactate + N-Acetyl-D-glucosamine 6-phosphate | cytosol | 4.2.1.126 | - | -
rxn01484: N-Acetyl-D-glucosamine-6-phosphate amidohydrolase | H2O + N-Acetyl-D-glucosamine 6-phosphate → Acetate + D-Glucosamine phosphate | cytosol | 3.5.1.25 | - | -